Cardiolipin Biosynthesis CL(18:0/20:0/20:3(5Z,8Z,11Z)/20:3(8Z,11Z,14Z)) (SMP0084695, PW085713)

Organism: Caenorhabditis elegans
Category: Metabolic

Summary
Cardiolipin (CL) is an important component of the inner mitochondrial membrane where it constitutes about 20% of the total lipid composition. It is essential for the optimal function of numerous enzymes that are involved in mitochondrial energy metabolism (Wikipedia). Cardiolipin biosynthesis occurs mainly in the mitochondria, but there also exists an alternative synthesis route for CDP-diacylglycerol that takes place in the endoplasmic reticulum. This second route may supplement this pathway. All membrane-localized enzymes are coloured dark green in the image. First, dihydroxyacetone phosphate (or glycerone phosphate) from glycolysis is used by the cytosolic enzyme glycerol-3-phosphate dehydrogenase [NAD(+)] to synthesize sn-glycerol 3-phosphate. Second, the mitochondrial outer membrane enzyme glycerol-3-phosphate acyltransferase esterifies an acyl-group to the sn-1 position of sn-glycerol 3-phosphate to form 1-acyl-sn-glycerol 3-phosphate (lysophosphatidic acid or LPA). Third, the enzyme 1-acyl-sn-glycerol-3-phosphate acyltransferase converts LPA into phosphatidic acid (PA or 1,2-diacyl-sn-glycerol 3-phosphate) by esterifying an acyl-group to the sn-2 position of the glycerol backbone. PA is then transferred to the inner mitochondrial membrane to continue cardiolipin synthesis. Fourth, magnesium-dependent phosphatidate cytidylyltransferase catalyzes the conversion of PA into CDP-diacylglycerol. Fifth, CDP-diacylglycerol--glycerol-3-phosphate 3-phosphatidyltransferase synthesizes phosphatidylglycerophosphate (PGP). Sixth, phosphatidylglycerophosphatase and protein-tyrosine phosphatase dephosphorylates PGP to form phosphatidylglycerol (PG). Last, cardiolipin synthase catalyzes the synthesis of cardiolipin by transferring a phosphatidyl group from a second CDP-diacylglycerol to PG.

Steps
1. NADH + Dihydroxyacetone phosphate + Hydrogen Ion => NAD + Glycerol 3-phosphate; catalysed by Glycerol-3-phosphate dehydrogenase [NAD(+)], cytoplasmic (gpdh-2)
2. Stearoyl-CoA + Glycerol 3-phosphate => Coenzyme A + LPA(18:0/0:0); catalysed by Probable glycerol-3-phosphate acyltransferase, mitochondrial (acl-6)
3. Eicosanoyl-CoA + LPA(18:0/0:0) => Coenzyme A + PA(18:0/20:0); catalysed by Putative 1-acyl-sn-glycerol-3-phosphate acyltransferase acl-1 (acl-1)
4. Transport: PA(18:0/20:0) [Mitochondrial Outer Membrane] => PA(18:0/20:0) [Mitochondrial Inner Membrane]
5. PA(18:0/20:0) + Cytidine triphosphate => CDP-DG(18:0/20:0) + Pyrophosphate; catalysed by Phosphatidate cytidylyltransferase (cdgs-1); EC 2.7.7.41
6. CDP-DG(18:0/20:0) + Glycerol 3-phosphate => Cytidine monophosphate + PGP(18:0/20:0); catalysed by CDP-diacylglycerol--glycerol-3-phosphate 3-phosphatidyltransferase (pgs-1); EC 2.7.8.5
7. Water + PGP(18:0/20:0) => PG(18:0/20:0) + Phosphate; catalysed by Uncharacterized protein (F13D11.3)
8. CDP-DG(20:3(5Z,8Z,11Z)/20:3(8Z,11Z,14Z)) + PG(18:0/20:0) => Cytidine monophosphate + CL(18:0/20:0/20:3(5Z,8Z,11Z)/20:3(8Z,11Z,14Z)); catalysed by Probable cardiolipin synthase (CMP-forming) (crls-1)

Linked pathways
Glycolysis via Dihydroxyacetone phosphate

Proteins
Probable glycerol-3-phosphate dehydrogenase 2 (gpdh-2, P34517); Probable cardiolipin synthase (CMP-forming) (crls-1, O01916); Uncharacterized protein (F13D11.3, Q19388); CDP-diacylglycerol--glycerol-3-phosphate 3-phosphatidyltransferase (pgs-1, Q9BL79); Phosphatidate cytidylyltransferase (cdgs-1, P53439); Putative 1-acyl-sn-glycerol-3-phosphate acyltransferase acl-1 (acl-1, Q93841); Probable glycerol-3-phosphate acyltransferase, mitochondrial (acl-6, Q22949)

Metabolites
CDP-DG(18:0/20:0); CDP-DG(20:3(5Z,8Z,11Z)/20:3(8Z,11Z,14Z)); CL(18:0/20:0/20:3(5Z,8Z,11Z)/20:3(8Z,11Z,14Z)); Coenzyme A; Cytidine monophosphate; Cytidine triphosphate; Dihydroxyacetone phosphate; Eicosanoyl-CoA; Glycerol 3-phosphate; Hydrogen Ion; LPA(18:0/0:0); NAD; NADH; PA(18:0/20:0); PG(18:0/20:0); PGP(18:0/20:0); Phosphate; Pyrophosphate; Stearoyl-CoA; Water